Cardiolipin Biosynthesis CL(16:0/16:0/i-18:0/20:0) (SMP0223554)

Organism: Homo sapiens
Category: Metabolic

Summary
Cardiolipin (CL) is an important component of the inner mitochondrial membrane where it constitutes about 20% of the total lipid composition. It is essential for the optimal function of numerous enzymes that are involved in mitochondrial energy metabolism (Wikipedia). Cardiolipin biosynthesis occurs mainly in the mitochondria, but there also exists an alternative synthesis route for CDP-diacylglycerol that takes place in the endoplasmic reticulum. This second route may supplement this pathway. All membrane-localized enzymes are coloured dark green in the image. First, dihydroxyacetone phosphate (or glycerone phosphate) from glycolysis is used by the cytosolic enzyme glycerol-3-phosphate dehydrogenase [NAD(+)] to synthesize sn-glycerol 3-phosphate. Second, the mitochondrial outer membrane enzyme glycerol-3-phosphate acyltransferase esterifies an acyl-group to the sn-1 position of sn-glycerol 3-phosphate to form 1-acyl-sn-glycerol 3-phosphate (lysophosphatidic acid or LPA). Third, the enzyme 1-acyl-sn-glycerol-3-phosphate acyltransferase converts LPA into phosphatidic acid (PA or 1,2-diacyl-sn-glycerol 3-phosphate) by esterifying an acyl-group to the sn-2 position of the glycerol backbone. PA is then transferred to the inner mitochondrial membrane to continue cardiolipin synthesis. Fourth, magnesium-dependent phosphatidate cytidylyltransferase catalyzes the conversion of PA into CDP-diacylglycerol. Fifth, CDP-diacylglycerol--glycerol-3-phosphate 3-phosphatidyltransferase synthesizes phosphatidylglycerophosphate (PGP). Sixth, phosphatidylglycerophosphatase and protein-tyrosine phosphatase dephosphorylates PGP to form phosphatidylglycerol (PG). Last, cardiolipin synthase catalyzes the synthesis of cardiolipin by transferring a phosphatidyl group from a second CDP-diacylglycerol to PG. It requires a divalent metal cation cofactor.

Reactions among these elements
1. Dihydroxyacetone phosphate + NADH => Glycerol 3-phosphate + NAD; catalysed by Glycerol-3-phosphate dehydrogenase [NAD(+)], cytoplasmic (GPD1)

Proteins
Glycerol-3-phosphate dehydrogenase [NAD(+)], cytoplasmic (GPD1, P21695); 1-Acyl-sn-glycerol-3-phosphate acyltransferase epsilon (AGPAT5, Q9NUQ2); Phosphatidate cytidylyltransferase 2 (CDS2, O95674); CDP-diacylglycerol--glycerol-3-phosphate 3-phosphatidyltransferase, mitochondrial (PGS1, Q32NB8); Phosphatidylglycerophosphatase and protein-tyrosine phosphatase 1 (PTPMT1, Q8WUK0); Cardiolipin synthase (CRLS1, Q9UJA2); Glycerol-3-phosphate acyltransferase

Genes in the diagram
GPAM

Metabolites
CDP-DG(14:0/14:0); CDP-DG(16:0/14:0); Coenzyme A; Cytidine monophosphate; Cytidine triphosphate; Dihydroxyacetone phosphate; Glycerol 3-phosphate; Hydrogen Ion; LysoPA(16:0/0:0); NAD; NADH; Oleoyl-CoA; PA(16:0/14:0); PG(16:0/16:0); PGP(16:0/14:0); Phosphate; Pyrophosphate; Tetradecanoyl-CoA ; Water

References
PMID 16678169, PMID 21173190, PMID 22409430, PMID 18238778, PMID 16460752, PMID 24549054, PMID 7772607, PMID 14702039, PMID 17974005